One subsystem of Bacteroides xylanisolvens SD CC 1b (cgj-tang/MAMBO_MCMC_run), a genome-scale metabolic model of Bacteroides xylanisolvens SD CC 1b: 4 reactions and 3 genes.
The model file names no subsystems; reactions are grouped by the subsystem or pathway that their identifiers have in BiGG, VMH, KEGG or MetaCyc, so a group may be only a fragment of its pathway.

1. glutamine synthetase (uaaAgld), EC 6.3.1.2
   ATP + Ammonium + Undecaprenyl-diphospho-N-acetylmuramoyl-(N-acetylglucosamine)-L-alanyl-D-glutamyl-L-lysyl-D-alanyl-D-alanine → ADP + H+ + phosphate + Undecaprenyl-diphospho-N-acetylmuramoyl-(N-acetylglucosamine)-L-alanyl-D-glutaminyl-L-lysyl-D-alanyl-D-alanine  (cytosol)
   Genes: 0000000.0.peg.2696 [g345]

2. phospho-N-acetylmuramoyl-pentapeptide-transferase (gamma-glutamate), EC 2.7.8.13
   UDP-N-acetylmuramoyl-L-alanyl-gamma-D-glutamyl-L-lysyl-D-alanyl-D-alanine + Undecaprenyl phosphate → Undecaprenyl-diphospho-N-acetylmuramoyl-L-alanyl-gamma-D-glutamyl-L-lysyl-D-alanyl-D-alanine + UMP  (cytosol)
   Genes: 0000000.0.peg.3273 [g573]

3. UDP-N-acetylglucosamine-N-acetylmuramyl-(pentapeptide)pyrophosphoryl-undecaprenol N-acetylglucosamine transferase, EC 2.4.1.227
   Undecaprenyl-diphospho-N-acetylmuramoyl-L-alanyl-gamma-D-glutamyl-L-lysyl-D-alanyl-D-alanine + UDP-N-acetyl-alpha-D-glucosamine(2-) → H+ + Undecaprenyl-diphospho-N-acetylmuramoyl-(N-acetylglucosamine)-L-alanyl-gamma-D-glutamyl-L-lysyl-D-alanyl-D-alanine + UDP  (cytosol)
   Genes: 0000000.0.peg.3270 [g742]

4. glutamine synthetase (uaaGgla), EC 6.3.1.2
   ATP + Ammonium + Undecaprenyl-diphospho-N-acetylmuramoyl-(N-acetylglucosamine)-L-alanyl-gamma-D-glutamyl-L-lysyl-D-alanyl-D-alanine → ADP + H+ + phosphate + Undecaprenyl-diphospho-N-acetylmuramoyl-(N-acetylglucosamine)-L-alanyl-D-isoglutaminyl-L-lysyl-D-alanyl-D-alanine  (cytosol)
   Genes: 0000000.0.peg.2696 [g345]

Genes: 0000000.0.peg.2696, 0000000.0.peg.3273, 0000000.0.peg.3270

Subsystem: Peptidoglycan Metabolism